A KEGG organism pathway
Organism: Serratia sp. SCBI (Prokaryotes > Bacteria > Enterobacteria > Serratia)
Genes are placed on KEGG's reference pathway by orthology. The organism may not use every step.

## Reaction sequence 1
1) L-Aspartate => 4-Phospho-L-aspartate. ATP + L-Aspartate <=> ADP + 4-Phospho-L-aspartate (R00480, EC 2.7.2.4). Catalysed by aspartate kinase: SERRSCBI_21480; bifunctional aspartokinase / homoserine dehydrogenase 1: thrA (SERRSCBI_03060); bifunctional aspartokinase / homoserine dehydrogenase 2: metL (SERRSCBI_22850).
2) 4-Phospho-L-aspartate => L-Aspartate 4-semialdehyde. L-Aspartate 4-semialdehyde + Orthophosphate + NADP+ <=> 4-Phospho-L-aspartate + NADPH + H+ (R02291, EC 1.2.1.11). Catalysed by aspartate-semialdehyde dehydrogenase: SERRSCBI_22295.
3) L-Aspartate 4-semialdehyde => (2S,4S)-4-Hydroxy-2,3,4,5-tetrahydrodipicolinate. L-Aspartate 4-semialdehyde + Pyruvate <=> (2S,4S)-4-Hydroxy-2,3,4,5-tetrahydrodipicolinate + H2O (R10147, EC 4.3.3.7). Catalysed by 4-hydroxy-tetrahydrodipicolinate synthase: SERRSCBI_10585, SERRSCBI_17580.
4) (2S,4S)-4-Hydroxy-2,3,4,5-tetrahydrodipicolinate => 2,3,4,5-Tetrahydrodipicolinate. 2,3,4,5-Tetrahydrodipicolinate + NAD+ + H2O <=> (2S,4S)-4-Hydroxy-2,3,4,5-tetrahydrodipicolinate + NADH + H+ (R04198, EC 1.17.1.8). Catalysed by 4-hydroxy-tetrahydrodipicolinate reductase: SERRSCBI_03185. Alternatively: 2,3,4,5-Tetrahydrodipicolinate + NADP+ + H2O <=> (2S,4S)-4-Hydroxy-2,3,4,5-tetrahydrodipicolinate + NADPH + H+ (R04199, EC 1.17.1.8). Catalysed by 4-hydroxy-tetrahydrodipicolinate reductase: SERRSCBI_03185.
5) 2,3,4,5-Tetrahydrodipicolinate => N-Succinyl-2-L-amino-6-oxoheptanedioate. Succinyl-CoA + 2,3,4,5-Tetrahydrodipicolinate + H2O <=> CoA + N-Succinyl-2-L-amino-6-oxoheptanedioate (R04365, EC 2.3.1.117). Catalysed by 2,3,4,5-tetrahydropyridine-2,6-dicarboxylate N-succinyltransferase: dapD (SERRSCBI_18940).
6) N-Succinyl-2-L-amino-6-oxoheptanedioate <=> N-Succinyl-LL-2,6-diaminoheptanedioate. N-Succinyl-LL-2,6-diaminoheptanedioate + 2-Oxoglutarate <=> N-Succinyl-2-L-amino-6-oxoheptanedioate + L-Glutamate (R04475, EC 2.6.1.17). Catalysed by acetylornithine/N-succinyldiaminopimelate aminotransferase: argD (SERRSCBI_21940).
7) N-Succinyl-LL-2,6-diaminoheptanedioate => LL-2,6-Diaminoheptanedioate. N-Succinyl-LL-2,6-diaminoheptanedioate + H2O <=> Succinate + LL-2,6-Diaminoheptanedioate (R02734, EC 3.5.1.18). Catalysed by succinyl-diaminopimelate desuccinylase: SERRSCBI_17540.
8) LL-2,6-Diaminoheptanedioate <=> meso-2,6-Diaminoheptanedioate (R02735, EC 5.1.1.7). Catalysed by diaminopimelate epimerase: dapF (SERRSCBI_00805), SERRSCBI_06480.
9) meso-2,6-Diaminoheptanedioate => L-Lysine. meso-2,6-Diaminoheptanedioate <=> L-Lysine + CO2 (R00451, EC 4.1.1.20). Catalysed by diaminopimelate decarboxylase: SERRSCBI_19165.

## Further reactions
* meso-2,6-Diaminoheptanedioate => UDP-N-acetylmuramoyl-L-alanyl-gamma-D-glutamyl-meso-2,6-diaminopimelate. ATP + UDP-N-acetylmuramoyl-L-alanyl-D-glutamate + meso-2,6-Diaminoheptanedioate <=> ADP + Orthophosphate + UDP-N-acetylmuramoyl-L-alanyl-gamma-D-glutamyl-meso-2,6-diaminopimelate (R02788, EC 6.3.2.13). Catalysed by UDP-N-acetylmuramoyl-L-alanyl-D-glutamate--2,6-diaminopimelate ligase: murE (SERRSCBI_03410).
* UDP-N-acetylmuramoyl-L-alanyl-gamma-D-glutamyl-meso-2,6-diaminopimelate => UDP-N-acetylmuramoyl-L-alanyl-D-glutamyl-6-carboxy-L-lysyl-D-alanyl-D-alanine. ATP + UDP-N-acetylmuramoyl-L-alanyl-gamma-D-glutamyl-meso-2,6-diaminopimelate + D-Alanyl-D-alanine <=> ADP + Orthophosphate + UDP-N-acetylmuramoyl-L-alanyl-D-glutamyl-6-carboxy-L-lysyl-D-alanyl-D-alanine (R04617, EC 6.3.2.10). Catalysed by UDP-N-acetylmuramoyl-tripeptide--D-alanyl-D-alanine ligase: murF (SERRSCBI_03415).
* L-Homoserine <=> L-Aspartate 4-semialdehyde. L-Homoserine + NAD+ <=> L-Aspartate 4-semialdehyde + NADH + H+ (R01773, EC 1.1.1.3). Catalysed by bifunctional aspartokinase / homoserine dehydrogenase 1: thrA; bifunctional aspartokinase / homoserine dehydrogenase 2: metL.
* L-Homoserine <=> L-Aspartate 4-semialdehyde. L-Homoserine + NADP+ <=> L-Aspartate 4-semialdehyde + NADPH + H+ (R01775, EC 1.1.1.3). Catalysed by bifunctional aspartokinase / homoserine dehydrogenase 1: thrA; bifunctional aspartokinase / homoserine dehydrogenase 2: metL.

## Compounds on the reference map, across all species
Acetyl-CoA; 2-Oxoglutarate; L-Lysine; L-Aspartate; L-Homoserine; 2-Oxoadipate; L-Aspartate 4-semialdehyde; N6-(L-1,3-Dicarboxypropyl)-L-lysine; LL-2,6-Diaminoheptanedioate; meso-2,6-Diaminoheptanedioate; L-2-Aminoadipate; (R)-2-Hydroxybutane-1,2,4-tricarboxylate; 4-Phospho-L-aspartate; L-2-Amino-6-oxoheptanedioate; 2,3,4,5-Tetrahydrodipicolinate; (Z)-But-1-ene-1,2,4-tricarboxylate; L-2-Aminoadipate 6-semialdehyde; N6-Acetyl-LL-2,6-diaminoheptanedioate; N-Succinyl-LL-2,6-diaminoheptanedioate; N-Succinyl-2-L-amino-6-oxoheptanedioate; UDP-N-acetylmuramoyl-L-alanyl-gamma-D-glutamyl-meso-2,6-diaminopimelate; UDP-N-acetylmuramoyl-L-alanyl-D-glutamyl-6-carboxy-L-lysyl-D-alanyl-D-alanine; alpha-Aminoadipoyl-S-acyl enzyme; N-Acetyl-L-2-amino-6-oxopimelate; L-2-Aminoadipate adenylate; Homoisocitrate; L-Pyrrolysine; LysW-gamma-L-alpha-aminoadipate; LysW-gamma-L-alpha-aminoadipyl 6-phosphate; LysW-gamma-L-alpha-aminoadipate 6-semialdehyde; LysW-gamma-L-lysine; (2S,4S)-4-Hydroxy-2,3,4,5-tetrahydrodipicolinate; (2R,3R)-3-Methylornithine; (2R,3R)-3-Methylornithinyl-N6-lysine; (2R,3R)-3-Methylglutamyl-5-semialdehyde-N6-lysine

The pathway described above: Lysine biosynthesis - Serratia sp. SCBI
KEGG pathway sers00300
Class: Metabolism > Amino acid metabolism

## Modules complete in this genome
* Lysine biosynthesis, succinyl-DAP pathway, aspartate => lysine (M00016)

## Related pathways
* Glycolysis / Gluconeogenesis; Citrate cycle (TCA cycle); Alanine, aspartate and glutamate metabolism; Glycine, serine and threonine metabolism; Lysine degradation; Peptidoglycan biosynthesis; Pyruvate metabolism
